# 2-Oxocarboxylic acid metabolism - Streptomyces sp. BRB040
KEGG pathway stbr01210
Organism: Streptomyces sp. BRB040 (Prokaryotes > Bacteria > Actinomycetota > Streptomyces)
Projected from a reference pathway through KEGG orthologs, so not all of it need apply to this organism.
Only part of this genome's gene assignments is listed here.
Class: Pathway map

2-Oxocarboxylic acids, also called 2-oxo acids and alpha-keto acids, are the most elementary set of metabolites that includes pyruvate (2-oxopropanoate), 2-oxobutanoate, oxaloacetate (2-oxosuccinate) and 2-oxoglutarate. This diagram illustrates the architecture of chain extension and modification reaction modules for 2-oxocarboxylic acids. The chain extension module RM001 is a tricarboxylic pathway where acetyl-CoA derived carbon is used to extend the chain length by one. The chain modification modules RM002 (including RM032) and RM033, together with a reductive amination step (RC00006 or RC00036), generate basic and branched-chain amino acids, respectively. The modification module RM030 is used in the biosynthesis of glucosinolates, a class of plant secondary metabolites, for conversion to oxime followed by addition of thio-glucose moiety. Furthermore, the chain extension from 2-oxoadipate to 2-oxosuberate is followed by coenzyme B biosynthesis in methonogenic archaea.

Valine/isoleucine biosynthesis, pyruvate => valine / 2-oxobutanoate => isoleucine (module M00019, complete in this genome):
Step 1: Pyruvate => (S)-2-Acetolactate. (S)-2-Acetolactate + CO2 <=> 2 Pyruvate (R00226, EC 2.2.1.6). Catalysed by acetolactate synthase I/III small subunit: ilvN (ABDE16_10370).
Step 2: (S)-2-Acetolactate <=> 3-Hydroxy-3-methyl-2-oxobutanoic acid (R05071, EC 1.1.1.86). Catalysed by ketol-acid reductoisomerase: ilvC (ABDE16_10365).
Step 3: 3-Hydroxy-3-methyl-2-oxobutanoic acid => (R)-2,3-Dihydroxy-3-methylbutanoate. (R)-2,3-Dihydroxy-3-methylbutanoate + NADP+ <=> 3-Hydroxy-3-methyl-2-oxobutanoic acid + NADPH + H+ (R04440, EC 1.1.1.86). Catalysed by ketol-acid reductoisomerase: ilvC.
* Alternative to steps 2-3: (S)-2-Acetolactate => (R)-2,3-Dihydroxy-3-methylbutanoate. (R)-2,3-Dihydroxy-3-methylbutanoate + NADP+ <=> (S)-2-Acetolactate + NADPH + H+ (R04439, EC 1.1.1.86). Catalysed by ketol-acid reductoisomerase: ilvC.
Step 4: (R)-2,3-Dihydroxy-3-methylbutanoate => 3-Methyl-2-oxobutanoic acid. (R)-2,3-Dihydroxy-3-methylbutanoate <=> 3-Methyl-2-oxobutanoic acid + H2O (R04441, EC 4.2.1.9). Catalysed by dihydroxy-acid dehydratase: ilvD (ABDE16_16275).
Step 5: 3-Methyl-2-oxobutanoic acid <=> L-Valine. Reaction R01214.
Step 6: New starting compound: 2-Oxobutanoate => (S)-2-Aceto-2-hydroxybutanoate. Pyruvate + 2-Oxobutanoate <=> (S)-2-Aceto-2-hydroxybutanoate + CO2 (R08648, EC 2.2.1.6). Catalysed by acetolactate synthase I/III small subunit: ilvN.
Step 7: (S)-2-Aceto-2-hydroxybutanoate <=> (R)-3-Hydroxy-3-methyl-2-oxopentanoate (R05069, EC 1.1.1.86). Catalysed by ketol-acid reductoisomerase: ilvC.
Step 8: (R)-3-Hydroxy-3-methyl-2-oxopentanoate => (R)-2,3-Dihydroxy-3-methylpentanoate. (R)-2,3-Dihydroxy-3-methylpentanoate + NADP+ <=> (R)-3-Hydroxy-3-methyl-2-oxopentanoate + NADPH + H+ (R05068, EC 1.1.1.86). Catalysed by ketol-acid reductoisomerase: ilvC.
Step 9: (R)-2,3-Dihydroxy-3-methylpentanoate => (S)-3-Methyl-2-oxopentanoic acid. (R)-2,3-Dihydroxy-3-methylpentanoate <=> (S)-3-Methyl-2-oxopentanoic acid + H2O (R05070, EC 4.2.1.9). Catalysed by dihydroxy-acid dehydratase: ilvD.
Step 10: (S)-3-Methyl-2-oxopentanoic acid <=> L-Isoleucine. Reaction R02199.

Citrate cycle, first carbon oxidation, oxaloacetate => 2-oxoglutarate (module M00010, complete in this genome):
Step 1: Oxaloacetate + Acetyl-CoA => Citrate. Reaction R00351.
Step 2: Citrate => Isocitrate. Citrate <=> cis-Aconitate + H2O (R01325, EC 4.2.1.3). Catalysed by aconitate hydratase A / 2-methylisocitrate dehydratase: acnA (ABDE16_08425). Then: Isocitrate <=> cis-Aconitate + H2O (R01900, EC 4.2.1.3). Catalysed by aconitate hydratase A / 2-methylisocitrate dehydratase: acnA. Alternatively: Citrate <=> Isocitrate (R01324, EC 4.2.1.3). Catalysed by aconitate hydratase A / 2-methylisocitrate dehydratase: acnA.
Step 3: Isocitrate => 2-Oxoglutarate. Isocitrate + NADP+ <=> Oxalosuccinate + NADPH + H+ (R01899, EC 1.1.1.42). Catalysed by isocitrate dehydrogenase: ABDE16_04800. Then: Oxalosuccinate <=> 2-Oxoglutarate + CO2 (R00268, EC 1.1.1.42). Catalysed by isocitrate dehydrogenase: ABDE16_04800. Alternatively: Isocitrate + NADP+ <=> 2-Oxoglutarate + CO2 + NADPH + H+ (R00267, EC 1.1.1.42). Catalysed by isocitrate dehydrogenase: ABDE16_04800.

Leucine biosynthesis, 2-oxoisovalerate => 2-oxoisocaproate (module M00432, complete in this genome):
Step 1: 3-Methyl-2-oxobutanoic acid + Acetyl-CoA => alpha-Isopropylmalate. alpha-Isopropylmalate + CoA <=> Acetyl-CoA + 3-Methyl-2-oxobutanoic acid + H2O (R01213, EC 2.3.3.13). Catalysed by 2-isopropylmalate synthase: cimA (ABDE16_10290), leuA (ABDE16_24505).
Step 2: alpha-Isopropylmalate => (2R,3S)-3-Isopropylmalate. alpha-Isopropylmalate <=> 2-Isopropylmaleate + H2O (R03968, EC 4.2.1.33). Catalysed by 3-isopropylmalate/(R)-2-methylmalate dehydratase large subunit: leuC (ABDE16_10140); 3-isopropylmalate/(R)-2-methylmalate dehydratase small subunit: leuD (ABDE16_10135). Then: (2R,3S)-3-Isopropylmalate <=> 2-Isopropylmaleate + H2O (R04001, EC 4.2.1.33). Catalysed by 3-isopropylmalate/(R)-2-methylmalate dehydratase large subunit: leuC; 3-isopropylmalate/(R)-2-methylmalate dehydratase small subunit: leuD.
Step 3: (2R,3S)-3-Isopropylmalate => 4-Methyl-2-oxopentanoate. Reaction R04426 then R01652.

Further reactions:
* N-Acetyl-L-glutamate => N-Acetyl-L-glutamate 5-phosphate. ATP + N-Acetyl-L-glutamate <=> ADP + N-Acetyl-L-glutamate 5-phosphate (R02649, EC 2.7.2.8). Catalysed by acetylglutamate kinase: argB (ABDE16_29855).
* N-Acetyl-L-glutamate 5-phosphate => N-Acetyl-L-glutamate 5-semialdehyde. N-Acetyl-L-glutamate 5-semialdehyde + Orthophosphate + NADP+ <=> N-Acetyl-L-glutamate 5-phosphate + NADPH + H+ (R03443, EC 1.2.1.38). Catalysed by N-acetyl-gamma-glutamyl-phosphate reductase: argC (ABDE16_29845).
* (R)-2-Methylmalate => 2-Methylmaleate. (R)-2-Methylmalate <=> 2-Methylmaleate + H2O (R03896, EC 4.2.1.35). Catalysed by 3-isopropylmalate/(R)-2-methylmalate dehydratase large subunit: leuC; 3-isopropylmalate/(R)-2-methylmalate dehydratase small subunit: leuD.
* 2-Methylmaleate => D-erythro-3-Methylmalate. 2-Methylmaleate + H2O <=> D-erythro-3-Methylmalate (R03898, EC 4.2.1.35). Catalysed by 3-isopropylmalate/(R)-2-methylmalate dehydratase large subunit: leuC; 3-isopropylmalate/(R)-2-methylmalate dehydratase small subunit: leuD.
* 2-Oxoglutarate <=> L-Glutamate. L-Alanine + 2-Oxoglutarate <=> Pyruvate + L-Glutamate (R00258, EC 2.6.1.2). Catalysed by alanine-synthesizing transaminase: ABDE16_14075.
* 2-Oxoglutarate => Succinyl-CoA. 2-Oxoglutarate + CoA + NAD+ <=> Succinyl-CoA + CO2 + NADH + H+ (R08549, EC 1.2.1.105). Catalysed by dihydrolipoyl dehydrogenase: lpdA (ABDE16_08485), lpdA (ABDE16_26230).
* 2-Oxoadipate => Glutaryl-CoA. 2-Oxoadipate + CoA + NAD+ <=> Glutaryl-CoA + CO2 + NADH + H+ (R01933, EC 1.2.1.-). Catalysed by dihydrolipoyl dehydrogenase: lpdA.
* Pyruvate => Acetyl-CoA. Pyruvate + CoA + NAD+ <=> Acetyl-CoA + CO2 + NADH + H+ (R00209, EC 1.2.1.104). Catalysed by pyruvate dehydrogenase E1 component: aceE (ABDE16_25250), aceE (ABDE16_26215); dihydrolipoyl dehydrogenase: lpdA; pyruvate dehydrogenase E2 component (dihydrolipoyllysine-residue acetyltransferase): sucB (ABDE16_26225).
* 3-Methyl-2-oxobutanoic acid => 2-Methylpropanoyl-CoA. 3-Methyl-2-oxobutanoic acid + CoA + NAD+ <=> 2-Methylpropanoyl-CoA + CO2 + NADH + H+ (R01210, EC 1.2.1.25). Catalysed by 2-oxoisovalerate dehydrogenase E1 component subunit alpha: pdhA (ABDE16_03965), pdhA (ABDE16_17655), pdhA (ABDE16_17730); 2-oxoisovalerate dehydrogenase E1 component subunit beta: ABDE16_03960; dihydrolipoyl dehydrogenase: lpdA.
* (S)-3-Methyl-2-oxopentanoic acid => (S)-2-Methylbutanoyl-CoA. (S)-3-Methyl-2-oxopentanoic acid + CoA + NAD+ <=> (S)-2-Methylbutanoyl-CoA + CO2 + NADH + H+ (R03171, EC 1.2.1.25). Catalysed by 2-oxoisovalerate dehydrogenase E1 component subunit alpha: pdhA; 2-oxoisovalerate dehydrogenase E1 component subunit beta: ABDE16_03960; dihydrolipoyl dehydrogenase: lpdA.
* alpha-Isopropylmalate => (2R,3S)-3-Isopropylmalate. (2R,3S)-3-Isopropylmalate <=> alpha-Isopropylmalate (R10170, EC 4.2.1.33). Catalysed by 3-isopropylmalate/(R)-2-methylmalate dehydratase large subunit: leuC; 3-isopropylmalate/(R)-2-methylmalate dehydratase small subunit: leuD.
* 4-Methyl-2-oxopentanoate => 3-Methylbutanoyl-CoA. 4-Methyl-2-oxopentanoate + CoA + NAD+ <=> 3-Methylbutanoyl-CoA + CO2 + NADH + H+ (R01651, EC 1.2.1.25). Catalysed by 2-oxoisovalerate dehydrogenase E1 component subunit alpha: pdhA; 2-oxoisovalerate dehydrogenase E1 component subunit beta: ABDE16_03960; dihydrolipoyl dehydrogenase: lpdA.
* 2-(2'-Methylthio)ethylmalic acid <=> 3-(2'-Methylthio)ethylmalic acid (R08620, EC 4.2.1.170). Catalysed by 3-isopropylmalate/(R)-2-methylmalate dehydratase large subunit: leuC.
* 2-(3'-Methylthio)propylmalic acid <=> 3-(3'-Methylthio)propylmalic acid (R08624, EC 4.2.1.170). Catalysed by 3-isopropylmalate/(R)-2-methylmalate dehydratase large subunit: leuC.
* 2-(4'-Methylthio)butylmalic acid <=> 3-(4'-Methylthio)butylmalic acid (R08628, EC 4.2.1.170). Catalysed by 3-isopropylmalate/(R)-2-methylmalate dehydratase large subunit: leuC.
* 2-(5'-Methylthio)pentylmalic acid <=> 3-(5'-Methylthio)pentylmalic acid (R08634, EC 4.2.1.170). Catalysed by 3-isopropylmalate/(R)-2-methylmalate dehydratase large subunit: leuC.
* 2-(6'-Methylthio)hexylmalic acid <=> 3-(6'-Methylthio)hexylmalic acid (R08641, EC 4.2.1.170). Catalysed by 3-isopropylmalate/(R)-2-methylmalate dehydratase large subunit: leuC.
* 2-(7'-Methylthio)heptylmalic acid <=> 3-(7'-Methylthio)heptylmalic acid (R08645, EC 4.2.1.170). Catalysed by 3-isopropylmalate/(R)-2-methylmalate dehydratase large subunit: leuC.

Modules complete in this genome:
* Valine/isoleucine biosynthesis, pyruvate => valine / 2-oxobutanoate => isoleucine (M00019)
* Ornithine biosynthesis, glutamate => ornithine (M00028)
* Ectoine biosynthesis, aspartate => ectoine (M00033)
* Citrate cycle, first carbon oxidation, oxaloacetate => 2-oxoglutarate (M00010)
* Citrate cycle, second carbon oxidation, 2-oxoglutarate => oxaloacetate (M00011)
* Leucine biosynthesis, 2-oxoisovalerate => 2-oxoisocaproate (M00432)
* Pyruvate oxidation, pyruvate => acetyl-CoA (M00307)
